EMBL GEMs Anaerococcus obesiensis ph10: Fatty acid synthesis
Organism: Anaerococcus obesiensis ph10
5 reactions.
The model file names no subsystems; reactions are grouped by the subsystem or pathway that their identifiers have in BiGG, VMH, KEGG or MetaCyc, so a group may be only a fragment of its pathway.

1. Fatty acid biosynthesis (n-C12:0)
   Decanoyl-ACP (n-C10:0ACP) + 3 H+ + Malonyl-[acyl-carrier protein] + 2 NADPH → Acyl carrier protein + CO2 + Dodecanoyl-ACP (n-C12:0ACP) + H2O + 2 NADP+  (cytosol)

2. Fatty acid biosynthesis (n-C14:0)
   Dodecanoyl-ACP (n-C12:0ACP) + 3 H+ + Malonyl-[acyl-carrier protein] + 2 NADPH → Acyl carrier protein + CO2 + H2O + Myristoyl-ACP (n-C14:0ACP) + 2 NADP+  (cytosol)

3. Fatty acid biosynthesis (n-C16:0)
   3 H+ + Malonyl-[acyl-carrier protein] + Myristoyl-ACP (n-C14:0ACP) + 2 NADPH → Acyl carrier protein + CO2 + H2O + 2 NADP+ + Palmitoyl-ACP (n-C16:0ACP)  (cytosol)

4. Fatty acid biosynthesis (n-C18:0)
   3 H+ + Malonyl-[acyl-carrier protein] + 2 NADPH + Palmitoyl-ACP (n-C16:0ACP) → Acyl carrier protein + CO2 + H2O + 2 NADP+ + Octadecanoyl-ACP (n-C18:0ACP)  (cytosol)

5. Fatty acid biosynthesis (n-C16:1)
   2 H+ + Malonyl-[acyl-carrier protein] + Myristoyl-ACP (n-C14:0ACP) + NADPH → Acyl carrier protein + CO2 + H2O + Cis-hexadec-9-enoyl-[acyl-carrier protein] (n-C16:1) + NADP+  (cytosol)